EMBL GEMs Micromonospora aurantiaca ATCC 27029: Pyruvate metabolism
Organism: Micromonospora aurantiaca ATCC 27029
12 reactions and 12 genes.
The model file names no subsystems; reactions are grouped by the subsystem or pathway that their identifiers have in BiGG, VMH, KEGG or MetaCyc, so a group may be only a fragment of its pathway.

- Acetate + ATP ⇌ Acetyl phosphate + ADP in the cytosol. Acetate kinase (EC 2.7.2.15), encoded by WP_013288345.1.
- Acetyl-CoA + Phosphate ⇌ Acetyl phosphate + CoA in the cytosol. Phosphotransacetylase (EC 2.3.1.8), encoded by WP_085985949.1.
- Acetate + ATP + CoA → Acetyl-CoA + AMP + Diphosphate in the cytosol. Acetyl-CoA synthetase (EC 6.2.1.1), encoded by WP_013283634.1 or WP_013284147.1.
- Acetaldehyde + CoA + NAD+ ⇌ Acetyl-CoA + H+ + NADH in the cytosol. Acetaldehyde dehydrogenase (acetylating) (EC 1.2.1.10), encoded by WP_013288062.1.
- Acetol + H+ + NADPH → (S)-Propane-1,2-diol + NADP+ in the cytosol. Aldose reductase (acetol), no gene assigned.
- L-Lactate ⇌ D-Lactate in the cytosol. Lactate racemase (EC 5.1.2.1), no gene assigned.
- Reduced glutathione + D-Lactaldehyde + NAD+ ⇌ H+ + (R)-S-Lactoylglutathione + NADH in the cytosol. D-Lactaldehyde NAD+ oxidoreductase (glutathione-formylating), encoded by WP_013285455.1 or WP_013287856.1.
- CoA + Pyruvate → Acetyl-CoA + Formate in the cytosol. Pyruvate formate lyase (EC 2.3.1.54), encoded by WP_013285562.1 or (WP_013285562.1 and WP_049794877.1).
- H+ + H2O + 1.5 O2 + Phosphate + Pyruvate → Acetyl phosphate + CO2 + 2 Hydrogen peroxide in the cytosol. Pyruvate Oxidase (2), encoded by WP_013287358.1.
- H+ + Pyruvate → Acetaldehyde + CO2 in the cytosol. Pyruvate decarboxylase (EC 4.1.1.1), encoded by WP_013285455.1.
- Acetaldehyde + H+ + NADH → Ethanol + NAD+ in the cytosol. Alcohol dehydrogenase  reverse rxn  acetaldehyde   ethanol (EC 1.1.1.71), encoded by WP_013285210.1 or WP_013285563.1.
- Ethanol + NAD+ ⇌ Acetaldehyde + H+ + NADH in the cytosol. Alcohol dehydrogenase (ethanol) (EC 1.1.1.71), encoded by WP_013285210.1 or WP_013285455.1 or WP_013285563.1.